One subsystem of Lactobacillus casei UW1 (Tjmoutinho/Lactobacillus), a genome-scale metabolic model of Lacticaseibacillus casei UW1: 3 reactions and 2 genes.
The model file names no subsystems; reactions are grouped by the subsystem or pathway that their identifiers have in BiGG, VMH, KEGG or MetaCyc, so a group may be only a fragment of its pathway.

1. (S)-malate hydro-lyase (fumarate-forming), EC 4.2.1.2
   L-Malate ⇌ H2O + Fumarate  (cytosol)
   Genes: 1051660_._3_._peg_._2477

2. 3-Carboxy-1-hydroxypropyl-ThPP:lipoamde, EC 1.2.4.2
   Lipoamide + 3-Carboxy-1-hydroxypropyl-ThPP ⇌ TPP + S-Succinyldihydrolipoamide  (cytosol)
   Genes: 1051660_._3_._peg_._385

3. 2-Oxoglutarate:Thiamin diphosphate 2-oxidoreductase(decarboxylating, EC 1.2.4.2
   2-Oxoglutarate + TPP + H+ → CO2 + 3-Carboxy-1-hydroxypropyl-ThPP  (cytosol)
   Genes: 1051660_._3_._peg_._385

Genes: 1051660_._3_._peg_._385, 1051660_._3_._peg_._2477

Subsystem: Citrate cycle (TCA cycle)